AGORA2 Acinetobacter baumannii NIPH 67: Beta-alanine metabolism
Organism: Acinetobacter baumannii NIPH 67
5 reactions and 15 genes.

reaction | equation | compartment | EC | gene rule | PMID
ABUTD: Aminobutyraldehyde Dehydrogenase | 4-Aminobutanal + H2O + NAD+ → 4-Aminobutanoate + 2 H+ + NADH | cytosol | 1.2.1.-, 1.2.1.19, 1.2.1.3 | (F917_RS12615 or F917_RS10845 or F917_RS16650 or F917_RS09035 or F917_RS16450 or F917_RS15715 or F917_RS12115 or F917_RS18095 or F917_RS16515 or F917_RS12225 or F917_RS17425 or F917_RS20290) or F917_RS17450 | -
ABUTR: 4-Aminobutyraldehyde:nad[c]+ oxidoreductase | 4-Aminobutanal + H2O + NADP+ ⇌ 4-Aminobutanoate + 2 H+ + NADPH | cytosol | 1.2.1.3 | F917_RS09035 or F917_RS16450 or F917_RS15715 or F917_RS12115 or F917_RS12615 or F917_RS10845 or F917_RS16650 or F917_RS12225 or F917_RS17425 or F917_RS20290 or F917_RS18095 or F917_RS16515 | -
ASP1DC: Aspartate 1-Decarboxylase | L-aspartate + H+ → beta-alanine + CO2 | cytosol | 4.1.1.11, 4.1.1.15 | 1217627.3.2921.peg | -
APATr: B-alanine-pyruvate aminotransferase | beta-alanine + Pyruvate ⇌ L-alanine + 3-oxopropanoate | cytosol | 2.6.1.18 | F917_RS10160 | -
BAMPPALDOX: Beta-Aminopropion Aldehyde:NAD+ Oxidoreductase | beta-Aminopropion aldehyde + H2O + NAD+ → beta-alanine + 2 H+ + NADH | cytosol | - | F917_RS18095 or F917_RS16515 or F917_RS20290 or F917_RS17425 or F917_RS12225 or F917_RS12615 or F917_RS10845 or F917_RS16650 or F917_RS09035 or F917_RS16450 or F917_RS15715 or F917_RS12115 | -

Genes: F917_RS12615, F917_RS10845, F917_RS16650, F917_RS09035, F917_RS16450, F917_RS15715, F917_RS12115, F917_RS18095, F917_RS16515, F917_RS12225, F917_RS17425, F917_RS20290, F917_RS17450, F917_RS10160, 1217627.3.2921.peg